AAA278O22Balanced (celawson87/reverseEcology): Fructooligosaccharides(FOS) and Raffinose Utilization|Melibiose Utilization|Galactosylceramide and Sulfatide metabolism
Organism: an organism or community that the file does not name
4 reactions and 1 gene.

- H2O + Manninotriose -> Galactose + Melibiose in the cytoplasm. rxn03838 (EC 3.2.1.22), encoded by kb|g.236177.CDS.674.
- H2O + Melibiose <-> D-Glucose + Galactose in the cytoplasm. alpha-D-Glucoside glucohydrolase (EC 3.2.1.20, 3.2.1.22), encoded by kb|g.236177.CDS.674.
- H2O + Stachyose -> Galactose + Melitose in the cytoplasm. a-galactosidase (stachyose) (EC 3.2.1.22), encoded by kb|g.236177.CDS.674.
- H2O + Melitose -> Galactose + Sucrose in the cytoplasm. Raffinose galactohydrolase (EC 3.2.1.22), encoded by kb|g.236177.CDS.674.